Cyanoamino acid metabolism in Clostridium celatum
Subsystem of 36834.9 (emmamglass/ProbioticsAndWomensHealth), a genome-scale metabolic model of Clostridium celatum. It holds 3 reactions and 3 genes.
The model file names no subsystems; reactions are grouped by the subsystem or pathway that their identifiers have in BiGG, VMH, KEGG or MetaCyc, so a group may be only a fragment of its pathway.
Gene identifiers with a prefix, such as noa:BKM31_32915, appear to be sequence matches in KEGG and can belong to other species.

reaction | equation | compartment | EC | gene rule | PMID
rxn15343_c: (R)-Prunasin beta-D-glucohydrolase | H2O + (R)-Prunasin ⇌ Mandelonitrile + ALPHA-D-GLUCOSE | cytosol | 3.2.1.118 | noa:BKM31_32915 or drc:G0Q07_01965 | -
rxn15387_c: amygdalin beta-glucosidase | (R)-Prunasin + ALPHA-D-GLUCOSE ⇌ (R)-Amygdalin + H2O | cytosol | 3.2.1.117 | noa:BKM31_32915 or drc:G0Q07_01965 | -
rxn02791_c: (5-Glutamyl)-peptide:amino-acid 5-glutamyltransferase | L-3-Cyanoalanine + L-Glutamate ⇌ gamma-Glutamyl-beta-cyanoalanine + H2O | cytosol | 2.3.2.2 | hpaz:K756_11830 | -